modelSCE_Amylase (edkerk/pcSecYeastSpecies): Reactions with no subsystem (part 122 of 132)
Organism: Saccharomyces cerevisiae S288C
21266 reactions and 874 genes.

20284. r_YER021W_subunit_degradation
   679 H2O + 679 ATP + YER021W_subunit -> 679 H+ + 679 phosphate + 36 L-glutamate + 14 L-methionine + 22 L-alanine + 20 L-glutamine + 679 ADP + 39 L-aspartate + 12 L-glycine + 19 L-arginine + 35 L-asparagine + 51 L-serine + 7 L-cysteine + 13 L-histidine + 36 L-isoleucine + 11 L-proline + 27 L-threonine + 3 L-tryptophan + 23 L-tyrosine + 71 L-leucine + 40 L-lysine + 21 L-phenylalanine + 24 L-valine  (cytoplasm)

20285. YER056C_A folding into c (YER056C_A_folding_c)
   YER056C_A_peptide -> YER056C_A_folding  (cytoplasm)

20286. YER056C_A Misfolding (YER056C_A_misfold_c)
   YER056C_A_folding -> YER056C_A_misfolding  (cytoplasm)

20287. YER056C_A Misfolding (YER056C_A_degradation_misfolding_c)
   YER056C_A_misfolding -> YER056C_A_subunit  (cytoplasm)

20288. r_YER056C_A_subunit_degradation
   157 H2O + 157 ATP + YER056C_A_subunit -> 157 H+ + 157 phosphate + 6 L-glutamate + 2 L-methionine + 11 L-alanine + 6 L-glutamine + 157 ADP + L-aspartate + 7 L-glycine + 13 L-arginine + 4 L-asparagine + 7 L-serine + 4 L-cysteine + 2 L-histidine + 7 L-isoleucine + 4 L-proline + 9 L-threonine + 3 L-tyrosine + 5 L-leucine + 19 L-lysine + 2 L-phenylalanine + 10 L-valine  (cytoplasm)

20289. YER074W folding into c (YER074W_folding_c)
   YER074W_peptide -> YER074W_folding  (cytoplasm)

20290. YER074W Misfolding (YER074W_misfold_c)
   YER074W_folding -> YER074W_misfolding  (cytoplasm)

20291. YER074W Misfolding (YER074W_degradation_misfolding_c)
   YER074W_misfolding -> YER074W_subunit  (cytoplasm)

20292. r_YER074W_subunit_degradation
   175 H2O + 175 ATP + YER074W_subunit -> 175 H+ + 175 phosphate + 8 L-glutamate + 2 L-methionine + 13 L-alanine + 5 L-glutamine + 175 ADP + 6 L-aspartate + 9 L-glycine + 14 L-arginine + 6 L-asparagine + 7 L-serine + L-histidine + 3 L-isoleucine + 3 L-proline + 5 L-threonine + 4 L-tyrosine + 9 L-leucine + 19 L-lysine + 7 L-phenylalanine + 15 L-valine  (cytoplasm)

20293. YER094C folding into c (YER094C_folding_c)
   YER094C_peptide -> YER094C_folding  (cytoplasm)

20294. YER094C Misfolding (YER094C_misfold_c)
   YER094C_folding -> YER094C_misfolding  (cytoplasm)

20295. YER094C Misfolding (YER094C_degradation_misfolding_c)
   YER094C_misfolding -> YER094C_subunit  (cytoplasm)

20296. r_YER094C_subunit_degradation
   266 H2O + 266 ATP + YER094C_subunit -> 266 H+ + 266 phosphate + 14 L-glutamate + 6 L-methionine + 14 L-alanine + 5 L-glutamine + 266 ADP + 13 L-aspartate + 18 L-glycine + 8 L-arginine + 7 L-asparagine + 16 L-serine + 4 L-cysteine + 2 L-histidine + 14 L-isoleucine + 7 L-proline + 10 L-threonine + L-tryptophan + 8 L-tyrosine + 19 L-leucine + 13 L-lysine + 12 L-phenylalanine + 15 L-valine  (cytoplasm)

20297. YER102W folding into c (YER102W_folding_c)
   YER102W_peptide -> YER102W_folding  (cytoplasm)

20298. YER102W Misfolding (YER102W_misfold_c)
   YER102W_folding -> YER102W_misfolding  (cytoplasm)

20299. YER102W Misfolding (YER102W_degradation_misfolding_c)
   YER102W_misfolding -> YER102W_subunit  (cytoplasm)

20300. r_YER102W_subunit_degradation
   260 H2O + 260 ATP + YER102W_subunit -> 260 H+ + 260 phosphate + 14 L-glutamate + 2 L-methionine + 23 L-alanine + 7 L-glutamine + 260 ADP + 3 L-aspartate + 16 L-glycine + 22 L-arginine + 8 L-asparagine + 17 L-serine + 2 L-cysteine + 4 L-histidine + 11 L-isoleucine + 4 L-proline + 12 L-threonine + 3 L-tryptophan + 6 L-tyrosine + 10 L-leucine + 22 L-lysine + 7 L-phenylalanine + 8 L-valine  (cytoplasm)

20301. YER117W folding into c (YER117W_folding_c)
   YER117W_peptide -> YER117W_folding  (cytoplasm)

20302. YER117W Misfolding (YER117W_misfold_c)
   YER117W_folding -> YER117W_misfolding  (cytoplasm)

20303. YER117W Misfolding (YER117W_degradation_misfolding_c)
   YER117W_misfolding -> YER117W_subunit  (cytoplasm)

20304. r_YER117W_subunit_degradation
   178 H2O + 178 ATP + YER117W_subunit -> 178 H+ + 178 phosphate + 4 L-glutamate + 7 L-methionine + 15 L-alanine + 2 L-glutamine + 178 ADP + 5 L-aspartate + 17 L-glycine + 10 L-arginine + 8 L-asparagine + 10 L-serine + 2 L-cysteine + 7 L-isoleucine + 7 L-proline + 3 L-threonine + 2 L-tryptophan + 2 L-tyrosine + 9 L-leucine + 11 L-lysine + 3 L-phenylalanine + 14 L-valine  (cytoplasm)

20305. YER131W folding into c (YER131W_folding_c)
   YER131W_peptide -> YER131W_folding  (cytoplasm)

20306. YER131W Misfolding (YER131W_misfold_c)
   YER131W_folding -> YER131W_misfolding  (cytoplasm)

20307. YER131W Misfolding (YER131W_degradation_misfolding_c)
   YER131W_misfolding -> YER131W_subunit  (cytoplasm)

20308. r_YER131W_subunit_degradation
   154 H2O + 154 ATP + YER131W_subunit -> 154 H+ + 154 phosphate + 4 L-glutamate + 3 L-methionine + 16 L-alanine + L-glutamine + 154 ADP + 4 L-aspartate + 3 L-glycine + 16 L-arginine + 8 L-asparagine + 8 L-serine + 4 L-cysteine + 3 L-histidine + 6 L-isoleucine + 9 L-proline + L-threonine + 4 L-tyrosine + 4 L-leucine + 15 L-lysine + L-phenylalanine + 10 L-valine  (cytoplasm)

20309. YER143W folding into c (YER143W_folding_c)
   YER143W_peptide -> YER143W_folding  (cytoplasm)

20310. YER143W Misfolding (YER143W_misfold_c)
   YER143W_folding -> YER143W_misfolding  (cytoplasm)

20311. YER143W Misfolding (YER143W_degradation_misfolding_c)
   YER143W_misfolding -> YER143W_subunit  (cytoplasm)

20312. r_YER143W_subunit_degradation
   556 H2O + 556 ATP + YER143W_subunit -> 556 H+ + 556 phosphate + 25 L-glutamate + 14 L-methionine + 31 L-alanine + 24 L-glutamine + 556 ADP + 30 L-aspartate + 27 L-glycine + 22 L-arginine + 19 L-asparagine + 21 L-serine + 3 L-cysteine + 3 L-histidine + 32 L-isoleucine + 26 L-proline + 39 L-threonine + 10 L-tyrosine + 51 L-leucine + 21 L-lysine + 15 L-phenylalanine + 16 L-valine  (cytoplasm)

20313. YFL007W folding into c (YFL007W_folding_c)
   YFL007W_peptide -> YFL007W_folding  (cytoplasm)

20314. YFL007W Misfolding (YFL007W_misfold_c)
   YFL007W_folding -> YFL007W_misfolding  (cytoplasm)

20315. YFL007W Misfolding (YFL007W_degradation_misfolding_c)
   YFL007W_misfolding -> YFL007W_subunit  (cytoplasm)

20316. r_YFL007W_subunit_degradation
   2785 H2O + 2785 ATP + YFL007W_subunit -> 2785 H+ + 2785 phosphate + 128 L-glutamate + 48 L-methionine + 105 L-alanine + 76 L-glutamine + 2785 ADP + 157 L-aspartate + 75 L-glycine + 92 L-arginine + 116 L-asparagine + 175 L-serine + 28 L-cysteine + 57 L-histidine + 151 L-isoleucine + 78 L-proline + 109 L-threonine + 20 L-tryptophan + 85 L-tyrosine + 250 L-leucine + 139 L-lysine + 115 L-phenylalanine + 140 L-valine  (cytoplasm)

20317. YFL034C_A folding into c (YFL034C_A_folding_c)
   YFL034C_A_peptide -> YFL034C_A_folding  (cytoplasm)

20318. YFL034C_A Misfolding (YFL034C_A_misfold_c)
   YFL034C_A_folding -> YFL034C_A_misfolding  (cytoplasm)

20319. YFL034C_A Misfolding (YFL034C_A_degradation_misfolding_c)
   YFL034C_A_misfolding -> YFL034C_A_subunit  (cytoplasm)

20320. r_YFL034C_A_subunit_degradation
   158 H2O + 158 ATP + YFL034C_A_subunit -> 158 H+ + 158 phosphate + 8 L-glutamate + 2 L-methionine + 6 L-alanine + 5 L-glutamine + 158 ADP + 10 L-aspartate + 6 L-glycine + 4 L-arginine + 6 L-asparagine + 10 L-serine + L-histidine + 7 L-isoleucine + 4 L-proline + 8 L-threonine + L-tryptophan + 7 L-tyrosine + 8 L-leucine + 13 L-lysine + 4 L-phenylalanine + 13 L-valine  (cytoplasm)

20321. YFR004W folding into c (YFR004W_folding_c)
   YFR004W_peptide -> YFR004W_folding  (cytoplasm)

20322. YFR004W Misfolding (YFR004W_misfold_c)
   YFR004W_folding -> YFR004W_misfolding  (cytoplasm)

20323. YFR004W Misfolding (YFR004W_degradation_misfolding_c)
   YFR004W_misfolding -> YFR004W_subunit  (cytoplasm)

20324. r_YFR004W_subunit_degradation
   397 H2O + 397 ATP + YFR004W_subunit -> 397 H+ + 397 phosphate + 24 L-glutamate + 17 L-methionine + 19 L-alanine + 14 L-glutamine + 397 ADP + 18 L-aspartate + 19 L-glycine + 12 L-arginine + 16 L-asparagine + 21 L-serine + L-cysteine + 8 L-histidine + 13 L-isoleucine + 6 L-proline + 19 L-threonine + 3 L-tryptophan + 10 L-tyrosine + 27 L-leucine + 24 L-lysine + 6 L-phenylalanine + 30 L-valine  (cytoplasm)

20325. YFR010W folding into c (YFR010W_folding_c)
   YFR010W_peptide -> YFR010W_folding  (cytoplasm)

20326. YFR010W Misfolding (YFR010W_misfold_c)
   YFR010W_folding -> YFR010W_misfolding  (cytoplasm)

20327. YFR010W Misfolding (YFR010W_degradation_misfolding_c)
   YFR010W_misfolding -> YFR010W_subunit  (cytoplasm)

20328. r_YFR010W_subunit_degradation
   648 H2O + 648 ATP + YFR010W_subunit -> 648 H+ + 648 phosphate + 46 L-glutamate + 12 L-methionine + 23 L-alanine + 26 L-glutamine + 648 ADP + 26 L-aspartate + 27 L-glycine + 21 L-arginine + 31 L-asparagine + 39 L-serine + 5 L-cysteine + 7 L-histidine + 27 L-isoleucine + 19 L-proline + 24 L-threonine + 3 L-tryptophan + 17 L-tyrosine + 42 L-leucine + 50 L-lysine + 26 L-phenylalanine + 29 L-valine  (cytoplasm)

20329. YFR031C_A folding into c (YFR031C_A_folding_c)
   YFR031C_A_peptide -> YFR031C_A_folding  (cytoplasm)

20330. YFR031C_A Misfolding (YFR031C_A_misfold_c)
   YFR031C_A_folding -> YFR031C_A_misfolding  (cytoplasm)

20331. YFR031C_A Misfolding (YFR031C_A_degradation_misfolding_c)
   YFR031C_A_misfolding -> YFR031C_A_subunit  (cytoplasm)

20332. r_YFR031C_A_subunit_degradation
   330 H2O + 330 ATP + YFR031C_A_subunit -> 330 H+ + 330 phosphate + 8 L-glutamate + 3 L-methionine + 23 L-alanine + 8 L-glutamine + 330 ADP + 9 L-aspartate + 35 L-glycine + 26 L-arginine + 11 L-asparagine + 15 L-serine + 10 L-histidine + 18 L-isoleucine + 11 L-proline + 10 L-threonine + L-tryptophan + 7 L-tyrosine + 16 L-leucine + 19 L-lysine + 5 L-phenylalanine + 20 L-valine  (cytoplasm)

20333. YFR032C_A folding into c (YFR032C_A_folding_c)
   YFR032C_A_peptide -> YFR032C_A_folding  (cytoplasm)

20334. YFR032C_A Misfolding (YFR032C_A_misfold_c)
   YFR032C_A_folding -> YFR032C_A_misfolding  (cytoplasm)

20335. YFR032C_A Misfolding (YFR032C_A_degradation_misfolding_c)
   YFR032C_A_misfolding -> YFR032C_A_subunit  (cytoplasm)

20336. r_YFR032C_A_subunit_degradation
   76 H2O + 76 ATP + YFR032C_A_subunit -> 76 H+ + 76 phosphate + 2 L-methionine + 9 L-alanine + L-glutamine + 76 ADP + L-aspartate + 3 L-glycine + 4 L-arginine + 4 L-asparagine + 2 L-serine + 6 L-histidine + L-isoleucine + 3 L-proline + 4 L-threonine + 2 L-tyrosine + 3 L-leucine + 13 L-lysine + L-phenylalanine + L-valine  (cytoplasm)

20337. YFR050C folding into c (YFR050C_folding_c)
   YFR050C_peptide -> YFR050C_folding  (cytoplasm)

20338. YFR050C Misfolding (YFR050C_misfold_c)
   YFR050C_folding -> YFR050C_misfolding  (cytoplasm)

20339. YFR050C Misfolding (YFR050C_degradation_misfolding_c)
   YFR050C_misfolding -> YFR050C_subunit  (cytoplasm)

20340. r_YFR050C_subunit_degradation
   345 H2O + 345 ATP + YFR050C_subunit -> 345 H+ + 345 phosphate + 11 L-glutamate + 10 L-methionine + 23 L-alanine + 10 L-glutamine + 345 ADP + 17 L-aspartate + 19 L-glycine + 13 L-arginine + 20 L-asparagine + 18 L-serine + 3 L-histidine + 18 L-isoleucine + 11 L-proline + 16 L-threonine + 3 L-tryptophan + 13 L-tyrosine + 21 L-leucine + 12 L-lysine + 8 L-phenylalanine + 21 L-valine  (cytoplasm)

20341. YFR052W folding into c (YFR052W_folding_c)
   YFR052W_peptide -> YFR052W_folding  (cytoplasm)

20342. YFR052W Misfolding (YFR052W_misfold_c)
   YFR052W_folding -> YFR052W_misfolding  (cytoplasm)

20343. YFR052W Misfolding (YFR052W_degradation_misfolding_c)
   YFR052W_misfolding -> YFR052W_subunit  (cytoplasm)

20344. r_YFR052W_subunit_degradation
   356 H2O + 356 ATP + YFR052W_subunit -> 356 H+ + 356 phosphate + 24 L-glutamate + 7 L-methionine + 14 L-alanine + 10 L-glutamine + 356 ADP + 19 L-aspartate + 4 L-glycine + 4 L-arginine + 25 L-asparagine + 26 L-serine + L-cysteine + 4 L-histidine + 24 L-isoleucine + 8 L-proline + 9 L-threonine + 3 L-tryptophan + 13 L-tyrosine + 37 L-leucine + 25 L-lysine + 14 L-phenylalanine + 4 L-valine  (cytoplasm)

20345. YGL011C folding into c (YGL011C_folding_c)
   YGL011C_peptide -> YGL011C_folding  (cytoplasm)

20346. YGL011C Misfolding (YGL011C_misfold_c)
   YGL011C_folding -> YGL011C_misfolding  (cytoplasm)

20347. YGL011C Misfolding (YGL011C_degradation_misfolding_c)
   YGL011C_misfolding -> YGL011C_subunit  (cytoplasm)

20348. r_YGL011C_subunit_degradation
   327 H2O + 327 ATP + YGL011C_subunit -> 327 H+ + 327 phosphate + 18 L-glutamate + 7 L-methionine + 28 L-alanine + 8 L-glutamine + 327 ADP + 14 L-aspartate + 14 L-glycine + 11 L-arginine + 11 L-asparagine + 14 L-serine + 3 L-cysteine + 4 L-histidine + 18 L-isoleucine + 10 L-proline + 18 L-threonine + L-tryptophan + 13 L-tyrosine + 15 L-leucine + 18 L-lysine + 10 L-phenylalanine + 18 L-valine  (cytoplasm)

20349. YGL019W folding into c (YGL019W_folding_c)
   YGL019W_peptide -> YGL019W_folding  (cytoplasm)

20350. YGL019W Misfolding (YGL019W_misfold_c)
   YGL019W_folding -> YGL019W_misfolding  (cytoplasm)

20351. YGL019W Misfolding (YGL019W_degradation_misfolding_c)
   YGL019W_misfolding -> YGL019W_subunit  (cytoplasm)

20352. r_YGL019W_subunit_degradation
   361 H2O + 361 ATP + YGL019W_subunit -> 361 H+ + 361 phosphate + 36 L-glutamate + 8 L-methionine + 12 L-alanine + 11 L-glutamine + 361 ADP + 22 L-aspartate + 16 L-glycine + 13 L-arginine + 6 L-asparagine + 22 L-serine + 9 L-cysteine + 8 L-histidine + 8 L-isoleucine + 13 L-proline + 10 L-threonine + 4 L-tryptophan + 12 L-tyrosine + 21 L-leucine + 15 L-lysine + 18 L-phenylalanine + 15 L-valine  (cytoplasm)

20353. YGL030W folding into c (YGL030W_folding_c)
   YGL030W_peptide -> YGL030W_folding  (cytoplasm)

20354. YGL030W Misfolding (YGL030W_misfold_c)
   YGL030W_folding -> YGL030W_misfolding  (cytoplasm)

20355. YGL030W Misfolding (YGL030W_degradation_misfolding_c)
   YGL030W_misfolding -> YGL030W_subunit  (cytoplasm)

20356. r_YGL030W_subunit_degradation
   136 H2O + 136 ATP + YGL030W_subunit -> 136 H+ + 136 phosphate + 5 L-glutamate + 3 L-methionine + 8 L-alanine + 4 L-glutamine + 136 ADP + 2 L-aspartate + 9 L-glycine + 3 L-arginine + 4 L-asparagine + 10 L-serine + 7 L-isoleucine + 2 L-proline + 7 L-threonine + 6 L-tyrosine + 13 L-leucine + 12 L-lysine + 2 L-phenylalanine + 9 L-valine  (cytoplasm)

20357. YGL031C folding into c (YGL031C_folding_c)
   YGL031C_peptide -> YGL031C_folding  (cytoplasm)

20358. YGL031C Misfolding (YGL031C_misfold_c)
   YGL031C_folding -> YGL031C_misfolding  (cytoplasm)

20359. YGL031C Misfolding (YGL031C_degradation_misfolding_c)
   YGL031C_misfolding -> YGL031C_subunit  (cytoplasm)

20360. r_YGL031C_subunit_degradation
   201 H2O + 201 ATP + YGL031C_subunit -> 201 H+ + 201 phosphate + 10 L-glutamate + 2 L-methionine + 18 L-alanine + 7 L-glutamine + 201 ADP + 3 L-aspartate + 8 L-glycine + 16 L-arginine + 4 L-asparagine + 14 L-serine + 2 L-histidine + 7 L-isoleucine + 4 L-proline + 7 L-threonine + L-tryptophan + L-tyrosine + 7 L-leucine + 30 L-lysine + 8 L-phenylalanine + 7 L-valine  (cytoplasm)

20361. YGL048C folding into c (YGL048C_folding_c)
   YGL048C_peptide -> YGL048C_folding  (cytoplasm)

20362. YGL048C Misfolding (YGL048C_misfold_c)
   YGL048C_folding -> YGL048C_misfolding  (cytoplasm)

20363. YGL048C Misfolding (YGL048C_degradation_misfolding_c)
   YGL048C_misfolding -> YGL048C_subunit  (cytoplasm)

20364. r_YGL048C_subunit_degradation
   526 H2O + 526 ATP + YGL048C_subunit -> 526 H+ + 526 phosphate + 35 L-glutamate + 15 L-methionine + 26 L-alanine + 13 L-glutamine + 526 ADP + 20 L-aspartate + 27 L-glycine + 27 L-arginine + 14 L-asparagine + 24 L-serine + 4 L-cysteine + 8 L-histidine + 31 L-isoleucine + 16 L-proline + 18 L-threonine + 8 L-tyrosine + 37 L-leucine + 36 L-lysine + 10 L-phenylalanine + 37 L-valine  (cytoplasm)

20365. YGL076C folding into c (YGL076C_folding_c)
   YGL076C_peptide -> YGL076C_folding  (cytoplasm)

20366. YGL076C Misfolding (YGL076C_misfold_c)
   YGL076C_folding -> YGL076C_misfolding  (cytoplasm)

20367. YGL076C Misfolding (YGL076C_degradation_misfolding_c)
   YGL076C_misfolding -> YGL076C_subunit  (cytoplasm)

20368. r_YGL076C_subunit_degradation
   317 H2O + 317 ATP + YGL076C_subunit -> 317 H+ + 317 phosphate + 16 L-glutamate + 3 L-methionine + 24 L-alanine + 12 L-glutamine + 317 ADP + 4 L-aspartate + 15 L-glycine + 15 L-arginine + 14 L-asparagine + 12 L-serine + 4 L-histidine + 21 L-isoleucine + 11 L-proline + 9 L-threonine + 2 L-tryptophan + 10 L-tyrosine + 20 L-leucine + 29 L-lysine + 10 L-phenylalanine + 14 L-valine  (cytoplasm)

20369. YGL099W folding into c (YGL099W_folding_c)
   YGL099W_peptide -> YGL099W_folding  (cytoplasm)

20370. YGL099W Misfolding (YGL099W_misfold_c)
   YGL099W_folding -> YGL099W_misfolding  (cytoplasm)

20371. YGL099W Misfolding (YGL099W_degradation_misfolding_c)
   YGL099W_misfolding -> YGL099W_subunit  (cytoplasm)

20372. r_YGL099W_subunit_degradation
   832 H2O + 832 ATP + YGL099W_subunit -> 832 H+ + 832 phosphate + 49 L-glutamate + 11 L-methionine + 50 L-alanine + 27 L-glutamine + 832 ADP + 43 L-aspartate + 35 L-glycine + 38 L-arginine + 39 L-asparagine + 37 L-serine + 4 L-cysteine + 11 L-histidine + 28 L-isoleucine + 33 L-proline + 26 L-threonine + 7 L-tryptophan + 21 L-tyrosine + 61 L-leucine + 62 L-lysine + 24 L-phenylalanine + 35 L-valine  (cytoplasm)

20373. YGL103W folding into c (YGL103W_folding_c)
   YGL103W_peptide -> YGL103W_folding  (cytoplasm)

20374. YGL103W Misfolding (YGL103W_misfold_c)
   YGL103W_folding -> YGL103W_misfolding  (cytoplasm)

20375. YGL103W Misfolding (YGL103W_degradation_misfolding_c)
   YGL103W_misfolding -> YGL103W_subunit  (cytoplasm)

20376. r_YGL103W_subunit_degradation
   193 H2O + 193 ATP + YGL103W_subunit -> 193 H+ + 193 phosphate + 5 L-glutamate + 5 L-methionine + 12 L-alanine + 4 L-glutamine + 193 ADP + 5 L-aspartate + 18 L-glycine + 12 L-arginine + 3 L-asparagine + 5 L-serine + 10 L-histidine + 9 L-isoleucine + 8 L-proline + 5 L-threonine + 2 L-tryptophan + 5 L-tyrosine + 9 L-leucine + 18 L-lysine + 5 L-phenylalanine + 10 L-valine  (cytoplasm)

20377. YGL123W folding into c (YGL123W_folding_c)
   YGL123W_peptide -> YGL123W_folding  (cytoplasm)

20378. YGL123W Misfolding (YGL123W_misfold_c)
   YGL123W_folding -> YGL123W_misfolding  (cytoplasm)

20379. YGL123W Misfolding (YGL123W_degradation_misfolding_c)
   YGL123W_misfolding -> YGL123W_subunit  (cytoplasm)

20380. r_YGL123W_subunit_degradation
   330 H2O + 330 ATP + YGL123W_subunit -> 330 H+ + 330 phosphate + 12 L-glutamate + 3 L-methionine + 21 L-alanine + 13 L-glutamine + 330 ADP + 6 L-aspartate + 28 L-glycine + 18 L-arginine + 10 L-asparagine + 12 L-serine + L-cysteine + 3 L-histidine + 17 L-isoleucine + 16 L-proline + 19 L-threonine + 3 L-tryptophan + 4 L-tyrosine + 21 L-leucine + 20 L-lysine + 7 L-phenylalanine + 21 L-valine  (cytoplasm)

20381. YGL135W folding into c (YGL135W_folding_c)
   YGL135W_peptide -> YGL135W_folding  (cytoplasm)

20382. YGL135W Misfolding (YGL135W_misfold_c)
   YGL135W_folding -> YGL135W_misfolding  (cytoplasm)

20383. YGL135W Misfolding (YGL135W_degradation_misfolding_c)
   YGL135W_misfolding -> YGL135W_subunit  (cytoplasm)

20384. r_YGL135W_subunit_degradation
   282 H2O + 282 ATP + YGL135W_subunit -> 282 H+ + 282 phosphate + 9 L-glutamate + 7 L-methionine + 9 L-alanine + 8 L-glutamine + 282 ADP + 12 L-aspartate + 10 L-glycine + 9 L-arginine + 14 L-asparagine + 19 L-serine + 4 L-cysteine + 2 L-histidine + 8 L-isoleucine + 9 L-proline + 6 L-threonine + L-tryptophan + 5 L-tyrosine + 25 L-leucine + 28 L-lysine + 10 L-phenylalanine + 23 L-valine  (cytoplasm)

20385. YGL141W folding into c (YGL141W_folding_c)
   YGL141W_peptide -> YGL141W_folding  (cytoplasm)

20386. YGL141W Misfolding (YGL141W_misfold_c)
   YGL141W_folding -> YGL141W_misfolding  (cytoplasm)

20387. YGL141W Misfolding (YGL141W_degradation_misfolding_c)
   YGL141W_misfolding -> YGL141W_subunit  (cytoplasm)

20388. r_YGL141W_subunit_degradation
   1183 H2O + 1183 ATP + YGL141W_subunit -> 1183 H+ + 1183 phosphate + 67 L-glutamate + 18 L-methionine + 42 L-alanine + 22 L-glutamine + 1183 ADP + 60 L-aspartate + 30 L-glycine + 44 L-arginine + 57 L-asparagine + 80 L-serine + 9 L-cysteine + 17 L-histidine + 50 L-isoleucine + 31 L-proline + 43 L-threonine + 9 L-tryptophan + 39 L-tyrosine + 120 L-leucine + 73 L-lysine + 57 L-phenylalanine + 43 L-valine  (cytoplasm)

20389. YGL147C folding into c (YGL147C_folding_c)
   YGL147C_peptide -> YGL147C_folding  (cytoplasm)

20390. YGL147C Misfolding (YGL147C_misfold_c)
   YGL147C_folding -> YGL147C_misfolding  (cytoplasm)

20391. YGL147C Misfolding (YGL147C_degradation_misfolding_c)
   YGL147C_misfolding -> YGL147C_subunit  (cytoplasm)

20392. r_YGL147C_subunit_degradation
   248 H2O + 248 ATP + YGL147C_subunit -> 248 H+ + 248 phosphate + 9 L-glutamate + 4 L-methionine + 7 L-alanine + 7 L-glutamine + 248 ADP + 11 L-aspartate + 13 L-glycine + 11 L-arginine + 13 L-asparagine + 8 L-serine + L-cysteine + 5 L-histidine + 17 L-isoleucine + 4 L-proline + 12 L-threonine + 6 L-tyrosine + 10 L-leucine + 20 L-lysine + 7 L-phenylalanine + 27 L-valine  (cytoplasm)

20393. YGL173C folding into c (YGL173C_folding_c)
   YGL173C_peptide -> YGL173C_folding  (cytoplasm)

20394. YGL173C Misfolding (YGL173C_misfold_c)
   YGL173C_folding -> YGL173C_misfolding  (cytoplasm)

20395. YGL173C Misfolding (YGL173C_degradation_misfolding_c)
   YGL173C_misfolding -> YGL173C_subunit  (cytoplasm)

20396. r_YGL173C_subunit_degradation
   1986 H2O + 1986 ATP + YGL173C_subunit -> 1986 H+ + 1986 phosphate + 113 L-glutamate + 37 L-methionine + 66 L-alanine + 63 L-glutamine + 1986 ADP + 93 L-aspartate + 82 L-glycine + 65 L-arginine + 89 L-asparagine + 107 L-serine + 6 L-cysteine + 43 L-histidine + 95 L-isoleucine + 91 L-proline + 73 L-threonine + 13 L-tryptophan + 59 L-tyrosine + 146 L-leucine + 138 L-lysine + 78 L-phenylalanine + 72 L-valine  (cytoplasm)

20397. YGL189C folding into c (YGL189C_folding_c)
   YGL189C_peptide -> YGL189C_folding  (cytoplasm)

20398. YGL189C Misfolding (YGL189C_misfold_c)
   YGL189C_folding -> YGL189C_misfolding  (cytoplasm)

20399. YGL189C Misfolding (YGL189C_degradation_misfolding_c)
   YGL189C_misfolding -> YGL189C_subunit  (cytoplasm)

20400. r_YGL189C_subunit_degradation
   154 H2O + 154 ATP + YGL189C_subunit -> 154 H+ + 154 phosphate + 5 L-glutamate + 3 L-methionine + 15 L-alanine + L-glutamine + 154 ADP + 4 L-aspartate + 3 L-glycine + 16 L-arginine + 8 L-asparagine + 8 L-serine + 4 L-cysteine + 3 L-histidine + 6 L-isoleucine + 9 L-proline + L-threonine + 4 L-tyrosine + 4 L-leucine + 15 L-lysine + L-phenylalanine + 10 L-valine  (cytoplasm)

20401. YGR027C folding into c (YGR027C_folding_c)
   YGR027C_peptide -> YGR027C_folding  (cytoplasm)

20402. YGR027C Misfolding (YGR027C_misfold_c)
   YGR027C_folding -> YGR027C_misfolding  (cytoplasm)

20403. YGR027C Misfolding (YGR027C_degradation_misfolding_c)
   YGR027C_misfolding -> YGR027C_subunit  (cytoplasm)

20404. r_YGR027C_subunit_degradation
   140 H2O + 140 ATP + YGR027C_subunit -> 140 H+ + 140 phosphate + 5 L-glutamate + 3 L-methionine + 14 L-alanine + 5 L-glutamine + 140 ADP + 4 L-aspartate + 5 L-glycine + 7 L-arginine + 10 L-serine + 3 L-histidine + 8 L-isoleucine + 4 L-proline + 3 L-threonine + L-tryptophan + 4 L-tyrosine + 9 L-leucine + 18 L-lysine + 6 L-valine  (cytoplasm)

20405. YGR034W folding into c (YGR034W_folding_c)
   YGR034W_peptide -> YGR034W_folding  (cytoplasm)

20406. YGR034W Misfolding (YGR034W_misfold_c)
   YGR034W_folding -> YGR034W_misfolding  (cytoplasm)

20407. YGR034W Misfolding (YGR034W_degradation_misfolding_c)
   YGR034W_misfolding -> YGR034W_subunit  (cytoplasm)

20408. r_YGR034W_subunit_degradation
   165 H2O + 165 ATP + YGR034W_subunit -> 165 H+ + 165 phosphate + 6 L-glutamate + 2 L-methionine + 10 L-alanine + 5 L-glutamine + 165 ADP + 7 L-aspartate + 7 L-glycine + 12 L-arginine + 2 L-asparagine + 12 L-serine + 2 L-histidine + 6 L-isoleucine + 5 L-proline + 3 L-threonine + 3 L-tyrosine + 14 L-leucine + 18 L-lysine + 2 L-phenylalanine + 12 L-valine  (cytoplasm)

20409. YGR085C folding into c (YGR085C_folding_c)
   YGR085C_peptide -> YGR085C_folding  (cytoplasm)

20410. YGR085C Misfolding (YGR085C_misfold_c)
   YGR085C_folding -> YGR085C_misfolding  (cytoplasm)

20411. YGR085C Misfolding (YGR085C_degradation_misfolding_c)
   YGR085C_misfolding -> YGR085C_subunit  (cytoplasm)

20412. r_YGR085C_subunit_degradation
   226 H2O + 226 ATP + YGR085C_subunit -> 226 H+ + 226 phosphate + 10 L-glutamate + 5 L-methionine + 8 L-alanine + 6 L-glutamine + 226 ADP + 11 L-aspartate + 15 L-glycine + 16 L-arginine + 7 L-asparagine + 10 L-serine + L-cysteine + 3 L-histidine + 10 L-isoleucine + 5 L-proline + 12 L-threonine + L-tryptophan + 5 L-tyrosine + 11 L-leucine + 17 L-lysine + 7 L-phenylalanine + 15 L-valine  (cytoplasm)

20413. YGR118W folding into c (YGR118W_folding_c)
   YGR118W_peptide -> YGR118W_folding  (cytoplasm)

20414. YGR118W Misfolding (YGR118W_misfold_c)
   YGR118W_folding -> YGR118W_misfolding  (cytoplasm)

20415. YGR118W Misfolding (YGR118W_degradation_misfolding_c)
   YGR118W_misfolding -> YGR118W_subunit  (cytoplasm)

20416. r_YGR118W_subunit_degradation
   188 H2O + 188 ATP + YGR118W_subunit -> 188 H+ + 188 phosphate + 7 L-glutamate + 2 L-methionine + 9 L-alanine + 2 L-glutamine + 188 ADP + 4 L-aspartate + 16 L-glycine + 12 L-arginine + 10 L-asparagine + 10 L-serine + 2 L-cysteine + 2 L-histidine + 5 L-isoleucine + 6 L-proline + 2 L-threonine + 2 L-tryptophan + L-tyrosine + 13 L-leucine + 22 L-lysine + 6 L-phenylalanine + 13 L-valine  (cytoplasm)

20417. YGR135W folding into c (YGR135W_folding_c)
   YGR135W_peptide -> YGR135W_folding  (cytoplasm)

20418. YGR135W Misfolding (YGR135W_misfold_c)
   YGR135W_folding -> YGR135W_misfolding  (cytoplasm)

20419. YGR135W Misfolding (YGR135W_degradation_misfolding_c)
   YGR135W_misfolding -> YGR135W_subunit  (cytoplasm)

20420. r_YGR135W_subunit_degradation
   335 H2O + 335 ATP + YGR135W_subunit -> 335 H+ + 335 phosphate + 17 L-glutamate + 6 L-methionine + 24 L-alanine + 10 L-glutamine + 335 ADP + 22 L-aspartate + 18 L-glycine + 12 L-arginine + 8 L-asparagine + 17 L-serine + 3 L-histidine + 20 L-isoleucine + 5 L-proline + 22 L-threonine + L-tryptophan + 16 L-tyrosine + 22 L-leucine + 19 L-lysine + 5 L-phenylalanine + 12 L-valine  (cytoplasm)

20421. YGR148C folding into c (YGR148C_folding_c)
   YGR148C_peptide -> YGR148C_folding  (cytoplasm)

20422. YGR148C Misfolding (YGR148C_misfold_c)
   YGR148C_folding -> YGR148C_misfolding  (cytoplasm)

20423. YGR148C Misfolding (YGR148C_degradation_misfolding_c)
   YGR148C_misfolding -> YGR148C_subunit  (cytoplasm)

20424. r_YGR148C_subunit_degradation
   201 H2O + 201 ATP + YGR148C_subunit -> 201 H+ + 201 phosphate + 10 L-glutamate + 2 L-methionine + 18 L-alanine + 7 L-glutamine + 201 ADP + 3 L-aspartate + 9 L-glycine + 17 L-arginine + 4 L-asparagine + 13 L-serine + 2 L-histidine + 6 L-isoleucine + 4 L-proline + 6 L-threonine + L-tryptophan + L-tyrosine + 7 L-leucine + 29 L-lysine + 7 L-phenylalanine + 10 L-valine  (cytoplasm)

20425. YGR214W folding into c (YGR214W_folding_c)
   YGR214W_peptide -> YGR214W_folding  (cytoplasm)

20426. YGR214W Misfolding (YGR214W_misfold_c)
   YGR214W_folding -> YGR214W_misfolding  (cytoplasm)

20427. YGR214W Misfolding (YGR214W_degradation_misfolding_c)
   YGR214W_misfolding -> YGR214W_subunit  (cytoplasm)

20428. r_YGR214W_subunit_degradation
   327 H2O + 327 ATP + YGR214W_subunit -> 327 H+ + 327 phosphate + 27 L-glutamate + 3 L-methionine + 31 L-alanine + 9 L-glutamine + 327 ADP + 13 L-aspartate + 11 L-glycine + 15 L-arginine + 11 L-asparagine + 11 L-serine + L-cysteine + 5 L-histidine + 15 L-isoleucine + 16 L-proline + 17 L-threonine + 5 L-tryptophan + 6 L-tyrosine + 19 L-leucine + 7 L-lysine + 9 L-phenylalanine + 22 L-valine  (cytoplasm)

20429. YGR253C folding into c (YGR253C_folding_c)
   YGR253C_peptide -> YGR253C_folding  (cytoplasm)

20430. YGR253C Misfolding (YGR253C_misfold_c)
   YGR253C_folding -> YGR253C_misfolding  (cytoplasm)

20431. YGR253C Misfolding (YGR253C_degradation_misfolding_c)
   YGR253C_misfolding -> YGR253C_subunit  (cytoplasm)

20432. r_YGR253C_subunit_degradation
   338 H2O + 338 ATP + YGR253C_subunit -> 338 H+ + 338 phosphate + 33 L-glutamate + 7 L-methionine + 26 L-alanine + 7 L-glutamine + 338 ADP + 14 L-aspartate + 19 L-glycine + 11 L-arginine + 7 L-asparagine + 22 L-serine + 3 L-cysteine + 6 L-histidine + 15 L-isoleucine + 5 L-proline + 13 L-threonine + L-tryptophan + 8 L-tyrosine + 28 L-leucine + 15 L-lysine + 8 L-phenylalanine + 13 L-valine  (cytoplasm)

20433. YHL001W folding into c (YHL001W_folding_c)
   YHL001W_peptide -> YHL001W_folding  (cytoplasm)

20434. YHL001W Misfolding (YHL001W_misfold_c)
   YHL001W_folding -> YHL001W_misfolding  (cytoplasm)

20435. YHL001W Misfolding (YHL001W_degradation_misfolding_c)
   YHL001W_misfolding -> YHL001W_subunit  (cytoplasm)

20436. r_YHL001W_subunit_degradation
   179 H2O + 179 ATP + YHL001W_subunit -> 179 H+ + 179 phosphate + 5 L-glutamate + 3 L-methionine + 21 L-alanine + 7 L-glutamine + 179 ADP + 4 L-aspartate + 8 L-glycine + 11 L-arginine + 2 L-asparagine + 7 L-serine + L-cysteine + 8 L-isoleucine + 4 L-proline + 7 L-threonine + 4 L-tryptophan + L-tyrosine + 11 L-leucine + 17 L-lysine + 3 L-phenylalanine + 15 L-valine  (cytoplasm)

20437. YHL015W folding into c (YHL015W_folding_c)
   YHL015W_peptide -> YHL015W_folding  (cytoplasm)

20438. YHL015W Misfolding (YHL015W_misfold_c)
   YHL015W_folding -> YHL015W_misfolding  (cytoplasm)

20439. YHL015W Misfolding (YHL015W_degradation_misfolding_c)
   YHL015W_misfolding -> YHL015W_subunit  (cytoplasm)

20440. r_YHL015W_subunit_degradation
   157 H2O + 157 ATP + YHL015W_subunit -> 157 H+ + 157 phosphate + 12 L-glutamate + 3 L-methionine + 3 L-alanine + 11 L-glutamine + 157 ADP + 3 L-aspartate + 4 L-glycine + 6 L-arginine + 6 L-asparagine + 7 L-serine + 2 L-histidine + 12 L-isoleucine + 5 L-proline + 10 L-threonine + L-tryptophan + 2 L-tyrosine + 6 L-leucine + 14 L-lysine + L-phenylalanine + 14 L-valine  (cytoplasm)

20441. YHL030W folding into c (YHL030W_folding_c)
   YHL030W_peptide -> YHL030W_folding  (cytoplasm)

20442. YHL030W Misfolding (YHL030W_misfold_c)
   YHL030W_folding -> YHL030W_misfolding  (cytoplasm)

20443. YHL030W Misfolding (YHL030W_degradation_misfolding_c)
   YHL030W_misfolding -> YHL030W_subunit  (cytoplasm)

20444. r_YHL030W_subunit_degradation
   2428 H2O + 2428 ATP + YHL030W_subunit -> 2428 H+ + 2428 phosphate + 115 L-glutamate + 38 L-methionine + 107 L-alanine + 85 L-glutamine + 2428 ADP + 96 L-aspartate + 67 L-glycine + 72 L-arginine + 108 L-asparagine + 188 L-serine + 23 L-cysteine + 23 L-histidine + 158 L-isoleucine + 65 L-proline + 110 L-threonine + 17 L-tryptophan + 46 L-tyrosine + 222 L-leucine + 127 L-lysine + 93 L-phenylalanine + 109 L-valine  (cytoplasm)

20445. YHL033C folding into c (YHL033C_folding_c)
   YHL033C_peptide -> YHL033C_folding  (cytoplasm)

20446. YHL033C Misfolding (YHL033C_misfold_c)
   YHL033C_folding -> YHL033C_misfolding  (cytoplasm)

20447. YHL033C Misfolding (YHL033C_degradation_misfolding_c)
   YHL033C_misfolding -> YHL033C_subunit  (cytoplasm)

20448. r_YHL033C_subunit_degradation
   332 H2O + 332 ATP + YHL033C_subunit -> 332 H+ + 332 phosphate + 13 L-glutamate + 4 L-methionine + 35 L-alanine + 9 L-glutamine + 332 ADP + 10 L-aspartate + 13 L-glycine + 12 L-arginine + 13 L-asparagine + 11 L-serine + L-cysteine + 3 L-histidine + 10 L-isoleucine + 15 L-proline + 14 L-threonine + 2 L-tryptophan + 8 L-tyrosine + 20 L-leucine + 36 L-lysine + 7 L-phenylalanine + 21 L-valine  (cytoplasm)

20449. YHR010W folding into c (YHR010W_folding_c)
   YHR010W_peptide -> YHR010W_folding  (cytoplasm)

20450. YHR010W Misfolding (YHR010W_misfold_c)
   YHR010W_folding -> YHR010W_misfolding  (cytoplasm)

20451. YHR010W Misfolding (YHR010W_degradation_misfolding_c)
   YHR010W_misfolding -> YHR010W_subunit  (cytoplasm)

20452. r_YHR010W_subunit_degradation
   176 H2O + 176 ATP + YHR010W_subunit -> 176 H+ + 176 phosphate + 9 L-glutamate + 2 L-methionine + 12 L-alanine + 4 L-glutamine + 176 ADP + 2 L-aspartate + 8 L-glycine + 8 L-arginine + 3 L-asparagine + 6 L-serine + 6 L-histidine + 4 L-isoleucine + 6 L-proline + 6 L-threonine + L-tryptophan + 4 L-tyrosine + 7 L-leucine + 23 L-lysine + 9 L-phenylalanine + 17 L-valine  (cytoplasm)

20453. YHR021C folding into c (YHR021C_folding_c)
   YHR021C_peptide -> YHR021C_folding  (cytoplasm)

20454. YHR021C Misfolding (YHR021C_misfold_c)
   YHR021C_folding -> YHR021C_misfolding  (cytoplasm)

20455. YHR021C Misfolding (YHR021C_degradation_misfolding_c)
   YHR021C_misfolding -> YHR021C_subunit  (cytoplasm)

20456. r_YHR021C_subunit_degradation
   106 H2O + 106 ATP + YHR021C_subunit -> 106 H+ + 106 phosphate + 3 L-glutamate + 2 L-methionine + 6 L-alanine + 3 L-glutamine + 106 ADP + 2 L-aspartate + 5 L-glycine + 4 L-arginine + L-asparagine + 7 L-serine + 5 L-cysteine + 3 L-histidine + L-isoleucine + 4 L-proline + 10 L-threonine + L-tyrosine + 9 L-leucine + 7 L-lysine + 3 L-phenylalanine + 7 L-valine  (cytoplasm)

20457. YHR027C folding into c (YHR027C_folding_c)
   YHR027C_peptide -> YHR027C_folding  (cytoplasm)

20458. YHR027C Misfolding (YHR027C_misfold_c)
   YHR027C_folding -> YHR027C_misfolding  (cytoplasm)

20459. YHR027C Misfolding (YHR027C_degradation_misfolding_c)
   YHR027C_misfolding -> YHR027C_subunit  (cytoplasm)

20460. r_YHR027C_subunit_degradation
   1290 H2O + 1290 ATP + YHR027C_subunit -> 1290 H+ + 1290 phosphate + 98 L-glutamate + 24 L-methionine + 76 L-alanine + 34 L-glutamine + 1290 ADP + 76 L-aspartate + 67 L-glycine + 25 L-arginine + 40 L-asparagine + 75 L-serine + 8 L-cysteine + 22 L-histidine + 56 L-isoleucine + 32 L-proline + 54 L-threonine + 6 L-tryptophan + 31 L-tyrosine + 115 L-leucine + 63 L-lysine + 28 L-phenylalanine + 64 L-valine  (cytoplasm)

20461. YHR141C folding into c (YHR141C_folding_c)
   YHR141C_peptide -> YHR141C_folding  (cytoplasm)

20462. YHR141C Misfolding (YHR141C_misfold_c)
   YHR141C_folding -> YHR141C_misfolding  (cytoplasm)

20463. YHR141C Misfolding (YHR141C_degradation_misfolding_c)
   YHR141C_misfolding -> YHR141C_subunit  (cytoplasm)

20464. r_YHR141C_subunit_degradation
   137 H2O + 137 ATP + YHR141C_subunit -> 137 H+ + 137 phosphate + 3 L-glutamate + 2 L-methionine + 6 L-alanine + 9 L-glutamine + 137 ADP + L-aspartate + 9 L-glycine + 8 L-arginine + L-asparagine + 2 L-serine + 5 L-cysteine + 4 L-histidine + 2 L-proline + 10 L-threonine + 3 L-tyrosine + 7 L-leucine + 23 L-lysine + 5 L-phenylalanine + 7 L-valine  (cytoplasm)

20465. YHR170W folding into c (YHR170W_folding_c)
   YHR170W_peptide -> YHR170W_folding  (cytoplasm)

20466. YHR170W Misfolding (YHR170W_misfold_c)
   YHR170W_folding -> YHR170W_misfolding  (cytoplasm)

20467. YHR170W Misfolding (YHR170W_degradation_misfolding_c)
   YHR170W_misfolding -> YHR170W_subunit  (cytoplasm)

20468. r_YHR170W_subunit_degradation
   673 H2O + 673 ATP + YHR170W_subunit -> 673 H+ + 673 phosphate + 38 L-glutamate + 13 L-methionine + 32 L-alanine + 27 L-glutamine + 673 ADP + 39 L-aspartate + 19 L-glycine + 27 L-arginine + 24 L-asparagine + 32 L-serine + 13 L-cysteine + 14 L-histidine + 35 L-isoleucine + 20 L-proline + 31 L-threonine + 5 L-tryptophan + 16 L-tyrosine + 47 L-leucine + 31 L-lysine + 18 L-phenylalanine + 38 L-valine  (cytoplasm)

20469. YHR200W folding into c (YHR200W_folding_c)
   YHR200W_peptide -> YHR200W_folding  (cytoplasm)

20470. YHR200W Misfolding (YHR200W_misfold_c)
   YHR200W_folding -> YHR200W_misfolding  (cytoplasm)

20471. YHR200W Misfolding (YHR200W_degradation_misfolding_c)
   YHR200W_misfolding -> YHR200W_subunit  (cytoplasm)

20472. r_YHR200W_subunit_degradation
   348 H2O + 348 ATP + YHR200W_subunit -> 348 H+ + 348 phosphate + 25 L-glutamate + 8 L-methionine + 20 L-alanine + 24 L-glutamine + 348 ADP + 15 L-aspartate + 18 L-glycine + 14 L-arginine + 15 L-asparagine + 19 L-serine + L-cysteine + 6 L-histidine + 17 L-isoleucine + 12 L-proline + 14 L-threonine + 2 L-tyrosine + 24 L-leucine + 9 L-lysine + 12 L-phenylalanine + 14 L-valine  (cytoplasm)

20473. YHR203C folding into c (YHR203C_folding_c)
   YHR203C_peptide -> YHR203C_folding  (cytoplasm)

20474. YHR203C Misfolding (YHR203C_misfold_c)
   YHR203C_folding -> YHR203C_misfolding  (cytoplasm)

20475. YHR203C Misfolding (YHR203C_degradation_misfolding_c)
   YHR203C_misfolding -> YHR203C_subunit  (cytoplasm)

20476. r_YHR203C_subunit_degradation
   339 H2O + 339 ATP + YHR203C_subunit -> 339 H+ + 339 phosphate + 9 L-glutamate + 4 L-methionine + 15 L-alanine + 5 L-glutamine + 339 ADP + 18 L-aspartate + 24 L-glycine + 22 L-arginine + 10 L-asparagine + 8 L-serine + L-cysteine + 10 L-histidine + 16 L-isoleucine + 12 L-proline + 14 L-threonine + L-tryptophan + 9 L-tyrosine + 25 L-leucine + 27 L-lysine + 9 L-phenylalanine + 23 L-valine  (cytoplasm)

20477. YIL018W folding into c (YIL018W_folding_c)
   YIL018W_peptide -> YIL018W_folding  (cytoplasm)

20478. YIL018W Misfolding (YIL018W_misfold_c)
   YIL018W_folding -> YIL018W_misfolding  (cytoplasm)

20479. YIL018W Misfolding (YIL018W_degradation_misfolding_c)
   YIL018W_misfolding -> YIL018W_subunit  (cytoplasm)

20480. r_YIL018W_subunit_degradation
   330 H2O + 330 ATP + YIL018W_subunit -> 330 H+ + 330 phosphate + 8 L-glutamate + 3 L-methionine + 23 L-alanine + 8 L-glutamine + 330 ADP + 9 L-aspartate + 35 L-glycine + 26 L-arginine + 11 L-asparagine + 15 L-serine + 10 L-histidine + 18 L-isoleucine + 11 L-proline + 10 L-threonine + L-tryptophan + 7 L-tyrosine + 16 L-leucine + 19 L-lysine + 5 L-phenylalanine + 20 L-valine  (cytoplasm)

20481. YIL035C folding into c (YIL035C_folding_c)
   YIL035C_peptide -> YIL035C_folding  (cytoplasm)

20482. YIL035C Misfolding (YIL035C_misfold_c)
   YIL035C_folding -> YIL035C_misfolding  (cytoplasm)

20483. YIL035C Misfolding (YIL035C_degradation_misfolding_c)
   YIL035C_misfolding -> YIL035C_subunit  (cytoplasm)

20484. r_YIL035C_subunit_degradation
   483 H2O + 483 ATP + YIL035C_subunit -> 483 H+ + 483 phosphate + 25 L-glutamate + 13 L-methionine + 10 L-alanine + 10 L-glutamine + 483 ADP + 29 L-aspartate + 13 L-glycine + 20 L-arginine + 19 L-asparagine + 14 L-serine + 2 L-cysteine + 13 L-histidine + 30 L-isoleucine + 16 L-proline + 17 L-threonine + 7 L-tryptophan + 22 L-tyrosine + 32 L-leucine + 38 L-lysine + 20 L-phenylalanine + 23 L-valine  (cytoplasm)